Alanine, aspartate and glutamate metabolism in Saccharomyces cerevisiae S288C
Subsystem of Model Exported from COBRA Toolbox (hongzhonglu/yeast_GEM_multi_omics_analysis), a genome-scale metabolic model of Saccharomyces cerevisiae S288C. It holds 15 reactions and 16 genes.

1. alanine glyoxylate aminotransferase (r_0156)
   glyoxylate + L-alanine -> L-glycine + pyruvate  (cytoplasm)
   Genes: AGX1 [YFL030W]

2. L-Alanine:2-oxoglutarate aminotransferase (r_4226)
   2-oxoglutarate + L-alanine <-> L-glutamate + pyruvate  (cytoplasm)
   Genes: ALT2 [YDR111C]
   Note: added after new annotation (PR #142)

3. aspartate transaminase (r_0216)
   2-oxoglutarate + L-aspartate <-> L-glutamate + oxaloacetate  (cytoplasm)
   Genes: AAT2 [YLR027C]

4. glutamate decarboxylase (r_0469)
   H+ + L-glutamate -> carbon dioxide + gamma-aminobutyrate  (cytoplasm)
   Genes: GAD1 [YMR250W]

5. 4-aminobutyrate transaminase (r_0068)
   2-oxoglutarate + gamma-aminobutyrate -> L-glutamate + succinic semialdehyde  (cytoplasm)
   Genes: UGA1 [YGR019W]

6. glutamate dehydrogenase (NAD) (r_0470)
   H2O + L-glutamate + NAD -> 2-oxoglutarate + ammonium + H+ + NADH  (cytoplasm)
   Genes: GDH2 [YDL215C]

7. glutamate dehydrogenase (NADP) (r_0471)
   2-oxoglutarate + ammonium + H+ + NADPH -> H2O + L-glutamate + NADP(+)  (cytoplasm)
   Genes: GDH3 [YAL062W] or GDH1 [YOR375C]

8. glutamine synthetase (r_0476)
   ammonium + ATP + L-glutamate -> ADP + H+ + L-glutamine + phosphate  (cytoplasm)
   Genes: GLN1 [YPR035W]

9. asparagine synthase (glutamine-hydrolysing) (r_0211)
   ATP + H2O + L-aspartate + L-glutamine -> AMP + diphosphate + H+ + L-asparagine + L-glutamate  (cytoplasm)
   Genes: ASN2 [YGR124W] or ASN1 [YPR145W]

10. L-asparaginase (r_0679)
   H2O + L-asparagine -> ammonium + L-aspartate  (cytoplasm)
   Genes: ASP1 [YDR321W]

11. glutamate synthase (NADH2) (r_0472)
   2-oxoglutarate + H+ + L-glutamine + NADH -> 2 L-glutamate + NAD  (cytoplasm)
   Genes: GLT1 [YDL171C]

12. succinate-semialdehyde dehydrogenase (NADP) (r_1023)
   H2O + NADP(+) + succinic semialdehyde -> 2 H+ + NADPH + succinate  (cytoplasm)
   Genes: UGA2 [YBR006W]

13. aspartate transaminase (r_0218)
   2-oxoglutarate + L-aspartate <-> L-glutamate + oxaloacetate  (cytoplasm)
   Genes: AAT2 [YLR027C]

14. aspartate transaminase (r_0217)
   L-glutamate + oxaloacetate -> 2-oxoglutarate + L-aspartate  (cytoplasm)
   Genes: AAT1 [YKL106W]

15. L-alanine transaminase (r_0674)
   2-oxoglutarate + L-alanine <-> L-glutamate + pyruvate  (cytoplasm)
   Genes: ALT1 [YLR089C]

Genes: UGA1, AGX1, ASN2, ASN1, AAT2, AAT1, GAD1, GDH2, GDH3, GDH1, GLT1, GLN1, ALT1, ASP1, UGA2, ALT2